odd iso-branched-chain fatty acid biosynthesis in an organism or community that the file does not name
Subsystem of Fischerella-sp-NIES-3754 (paromita98/RECONSTRUCTION-OF-GENOME-SCALE-METABOLIC-MODEL), a genome-scale metabolic model of an organism or community that the file does not name. It holds 71 reactions and 11 genes.

1. L-Leucine:2-oxoglutarate aminotransferase, EC 2.6.1.42
   2-Oxoglutarate + L-Leucine <=> L-Glutamate + 4MOP  (cytosol)

2. L-Valine:2-oxoglutarate aminotransferase, EC 2.6.1.42
   2-Oxoglutarate + L-Valine <=> L-Glutamate + 3-Methyl-2-oxobutanoate  (cytosol)

3. L-Isoleucine:2-oxoglutarate aminotransferase, EC 2.6.1.42
   2-Oxoglutarate + L-Isoleucine <=> L-Glutamate + 3MOP  (cytosol)

4. (S)-3-methyl-2-oxopentanoate:NAD+ 2-oxidoreductase (CoA-methylbutanoylating), EC 1.2.1.25
   NAD + CoA + 3MOP => CO2 + NADH + 2-Methylbutyryl-CoA  (cytosol)
   Genes: NZ_AP017305_1_1663241_1662297

5. 3-methyl-2-oxobutanoate:NAD+ oxidoreductase (CoA-mehtylpropanoylating), EC 1.2.1.25
   NAD + CoA + 3-Methyl-2-oxobutanoate => CO2 + NADH + Isobutyryl-CoA  (cytosol)
   Genes: NZ_AP017305_1_1663241_1662297

6. 4-methyl-2-oxopentanoate:NAD+ oxidoreductase (CoA-mehtylpropanoylating), EC 1.2.1.25
   NAD + CoA + 4MOP => CO2 + NADH + Isovaleryl-CoA  (cytosol)
   Genes: NZ_AP017305_1_1663241_1662297

7. Dodecanoyl-[acyl-carrier protein]:malonyl-CoA C-acyltransferase(decarboxylating, oxoacyl- and enoyl-reducing), EC 1.3.1.9
   H+ + NADH + (2E)-Dodecenoyl-[acp] => NAD + Dodecanoyl-ACP  (cytosol)
   Genes: NZ_AP017305_1_5526272_5525502

8. dodecanoyl-[acyl-carrier-protein]:malonyl-[acyl-carrier-protein] C-acyltransferase (decarboxylating), EC 2.3.1.179, 2.3.1.41
   H+ + Dodecanoyl-ACP + Malonyl-acyl-carrierprotein- => CO2 + 3-oxotetradecanoyl-acp + ACP  (cytosol)
   Genes: NZ_AP017305_1_3548703_3549665 or NZ_AP017305_1_521563_522789

9. (3R)-3-Hydroxytetradecanoyl-[acyl-carrier-protein]:NADP+ oxidoreductase, EC 1.1.1.100
   NADP + HMA <=> H+ + NADPH + 3-oxotetradecanoyl-acp  (cytosol)
   Genes: NZ_AP017305_1_1519689_1518958

10. Dodecanoyl-[acyl-carrier-protein] hydrolase, EC 3.1.2.21
   H2O + Dodecanoyl-ACP => H+ + ACP + ddca  (cytosol)
   Genes: NZ_AP017305_1_312287_314530 or NZ_AP017305_1_3843273_3845672 or NZ_AP017305_1_404205_401965 or NZ_AP017305_1_4783329_4780885 or NZ_AP017305_1_504174_506792

11. (3R)-3-Hydroxybutanoyl-[acyl-carrier-protein] hydro-lyase, EC 4.2.1.59, 4.2.1.58, 4.2.1.60, 4.2.1.61
   (R)-3-Hydroxybutanoyl-[acyl-carrier protein] => H2O + But-2-enoyl-[acyl-carrier protein]  (cytosol)

12. Butyryl-[acyl-carrier protein]:malonyl-CoA C-acyltransferase(decarboxylating, oxoacyl- and enoyl-reducing), EC 1.3.1.9
   H+ + NADH + But-2-enoyl-[acyl-carrier protein] => NAD + Butyryl-ACP  (cytosol)
   Genes: NZ_AP017305_1_5526272_5525502

13. butyryl-[acyl-carrier protein]:malonyl-[acyl-carrier-protein] C-acyltransferase (decarboxylating), EC 2.3.1.179, 2.3.1.41
   H+ + Butyryl-ACP + Malonyl-acyl-carrierprotein- => CO2 + 3-Oxohexanoyl-[acp] + ACP  (cytosol)
   Genes: NZ_AP017305_1_3548703_3549665 or NZ_AP017305_1_521563_522789

14. (3R)-3-Hydroxyhexanoyl-[acyl-carrier-protein]:NADP+ oxidoreductase, EC 1.1.1.100
   NADP + D-3-Hydroxyhexanoyl-[acp] <=> H+ + NADPH + 3-Oxohexanoyl-[acp]  (cytosol)
   Genes: NZ_AP017305_1_1519689_1518958

15. Butyryl-[acyl-carrier protein]:malonyl-CoA C-acyltransferase(decarboxylating, oxoacyl- and enoyl-reducing and thioester-hydrolysing), EC 1.3.1.39, 1.3.1.10
   H+ + NADPH + But-2-enoyl-[acyl-carrier protein] => NADP + Butyryl-ACP  (cytosol)
   Genes: NZ_AP017305_1_5526281_5525523

16. 3-hydroxyacyl-[acyl-carrier-protein] dehydratase (n-C4:0), EC 4.2.1.59, 4.2.1.58, 4.2.1.60, 4.2.1.61
   (R)-3-Hydroxyacyl-[acyl-carrier protein] <=> H2O + But-2-enoyl-[acyl-carrier protein]  (cytosol)

17. (3R)-3-Hydroxybutanoyl-[acyl-carrier-protein] hydro-lyase, EC 4.2.1.59, 4.2.1.58, 4.2.1.60, 4.2.1.61
   D-3-Hydroxyhexanoyl-[acp] <=> H2O + (2E)-Hexenoyl-[acp]  (cytosol)

18. Hexanoyl-[acyl-carrier protein]:malonyl-CoA C-acyltransferase(decarboxylating, oxoacyl- and enoyl-reducing), EC 1.3.1.9
   H+ + NADH + (2E)-Hexenoyl-[acp] => NAD + Hexanoyl-ACP  (cytosol)
   Genes: NZ_AP017305_1_5526272_5525502

19. hexanoyl-[acyl-carrier protein]:malonyl-[acyl-carrier-protein] C-acyltransferase (decarboxylating), EC 2.3.1.179, 2.3.1.41
   H+ + Hexanoyl-ACP + Malonyl-acyl-carrierprotein- => CO2 + 3-oxooctanoyl-acp + ACP  (cytosol)
   Genes: NZ_AP017305_1_3548703_3549665 or NZ_AP017305_1_521563_522789

20. (3R)-3-Hydroxyoctanoyl-[acyl-carrier-protein]:NADP+ oxidoreductase, EC 1.1.1.100
   NADP + (R)-3-Hydroxyoctanoyl-[acyl-carrier protein] <=> H+ + NADPH + 3-oxooctanoyl-acp  (cytosol)
   Genes: NZ_AP017305_1_1519689_1518958

21. Hexanoyl-[acyl-carrier protein]:oxoacyl- and enoyl-reducing and thioester-hydrolysing), EC 1.3.1.39, 1.3.1.10
   H+ + NADPH + (2E)-Hexenoyl-[acp] => NADP + Hexanoyl-ACP  (cytosol)
   Genes: NZ_AP017305_1_5526281_5525523

22. (3R)-3-Hydroxypalmitoyl-[acyl-carrier-protein] hydro-lyase, EC 4.2.1.59, 4.2.1.58, 4.2.1.60, 4.2.1.61
   R-3-hydroxypalmitoyl-acyl-carrierprotein- <=> H2O + (2E)-Hexadecenoyl-[acp]  (cytosol)

23. Hexadecanoyl-[acyl-carrier protein]:malonyl-CoA C-acyltransferase(decarboxylating, oxoacyl- and enoyl-reducing), EC 1.3.1.9
   H+ + NADH + (2E)-Hexadecenoyl-[acp] => NAD + hexadecanoyl-acp  (cytosol)
   Genes: NZ_AP017305_1_5526272_5525502

24. Hexadecanoyl-[acyl-carrier protein:malonyl-CoA C-acyltransferase(decarboxylating, oxoacyl- and enoyl-reducing and thioester-hydrolysing), EC 1.3.1.39, 1.3.1.10
   H+ + NADPH + (2E)-Hexadecenoyl-[acp] => NADP + hexadecanoyl-acp  (cytosol)
   Genes: NZ_AP017305_1_5526281_5525523

25. trans hexadecenoyl-[acp] reductase, EC 1.3.1.9
   H+ + NADH + (2E)-Hexadecenoyl-[acp] => NAD + Palmitoyl-ACP  (cytosol)
   Genes: NZ_AP017305_1_5526272_5525502

26. trans hexadecenoyl-[acp] reductase (NADPH, B-specific), EC 1.3.1.39, 1.3.1.10
   H+ + NADPH + (2E)-Hexadecenoyl-[acp] <=> NADP + Palmitoyl-ACP  (cytosol)
   Genes: NZ_AP017305_1_5526281_5525523

27. (3R)-3-Hydroxybutanoyl-[acyl-carrier-protein] hydro-lyase, EC 4.2.1.59, 4.2.1.58, 4.2.1.60, 4.2.1.61
   (R)-3-Hydroxyoctanoyl-[acyl-carrier protein] => H2O + (2E)-Octenoyl-[acp]  (cytosol)

28. Octanoyl-[acyl-carrier protein]:malonyl-CoA C-acyltransferase(decarboxylating, oxoacyl- and enoyl-reducing), EC 1.3.1.9
   H+ + NADH + (2E)-Octenoyl-[acp] => NAD + Octanoyl-ACP  (cytosol)
   Genes: NZ_AP017305_1_5526272_5525502

29. Octanoyl-[acyl-carrier protein]:malonyl-[acyl-carrier-protein] C-acyltransferase (decarboxylating), EC 2.3.1.179, 2.3.1.41
   H+ + Octanoyl-ACP + Malonyl-acyl-carrierprotein- => CO2 + 3-oxodecanoyl-acp + ACP  (cytosol)
   Genes: NZ_AP017305_1_3548703_3549665 or NZ_AP017305_1_521563_522789

30. (3R)-3-Hydroxydecanoyl-[acyl-carrier-protein]:NADP+ oxidoreductase, EC 1.1.1.100
   H+ + NADPH + 3-oxodecanoyl-acp => NADP + (R)-3-Hydroxydecanoyl-[acyl-carrier protein]  (cytosol)
   Genes: NZ_AP017305_1_1519689_1518958

31. (3R)-3-Hydroxybutanoyl-[acyl-carrier-protein] hydro-lyase, EC 4.2.1.59, 4.2.1.58, 4.2.1.60, 4.2.1.61
   (R)-3-Hydroxydecanoyl-[acyl-carrier protein] <=> H2O + (2E)-Decenoyl-[acp]  (cytosol)

32. Decanoyl-[acyl-carrier protein]:malonyl-CoA C-acyltransferase(decarboxylating, oxoacyl- and enoyl-reducing), EC 1.3.1.9
   H+ + NADH + (2E)-Decenoyl-[acp] => NAD + Decanoyl-ACP  (cytosol)
   Genes: NZ_AP017305_1_5526272_5525502

33. Decanoyl-[acyl-carrier protein]:malonyl-[acyl-carrier-protein] C-acyltransferase (decarboxylating), EC 2.3.1.179, 2.3.1.41
   H+ + Decanoyl-ACP + Malonyl-acyl-carrierprotein- => CO2 + 3-oxododecanoyl-acp + ACP  (cytosol)
   Genes: NZ_AP017305_1_3548703_3549665 or NZ_AP017305_1_521563_522789

34. (3R)-3-Hydroxydodecanoyl-[acyl-carrier-protein]:NADP+ oxidoreductase, EC 1.1.1.100
   NADP + D-3-Hydroxydodecanoyl-[acp] <=> H+ + NADPH + 3-oxododecanoyl-acp  (cytosol)
   Genes: NZ_AP017305_1_1519689_1518958

35. fatty-acyl-ACP hydrolase, EC 3.1.2.14
   H2O + Decanoyl-ACP => H+ + ACP + Decanoate  (cytosol)

36. Decanoyl-[acyl-carrier protein]:malonyl-CoA C-acyltransferase(decarboxylating, oxoacyl- and enoyl-reducing and thioester-hydrolysing), EC 1.3.1.39, 1.3.1.10
   H+ + NADPH + (2E)-Decenoyl-[acp] => NADP + Decanoyl-ACP  (cytosol)
   Genes: NZ_AP017305_1_5526281_5525523

37. fatty-acyl-ACP hydrolase, EC 3.1.2.14
   H2O + Octanoyl-ACP => H+ + ACP + octanoate  (cytosol)

38. Octanoyl-[acyl-carrier protein]:malonyl-CoA C-acyltransferase(decarboxylating, oxoacyl- and enoyl-reducing and thioester-hydrolysing), EC 1.3.1.39, 1.3.1.10
   H+ + NADPH + (2E)-Octenoyl-[acp] => NADP + Octanoyl-ACP  (cytosol)
   Genes: NZ_AP017305_1_5526281_5525523

39. (3R)-3-Hydroxypalmitoyl-[acyl-carrier-protein] hydro-lyase, EC 4.2.1.59, 4.2.1.58, 4.2.1.60, 4.2.1.61
   HMA <=> H2O + (2E)-Tetradecenoyl-[acp]  (cytosol)

40. Tetradecanoyl-[acyl-carrier protein]:malonyl-CoA C-acyltransferase(decarboxylating, oxoacyl- and enoyl-reducing), EC 1.3.1.9
   H+ + NADH + (2E)-Tetradecenoyl-[acp] => NAD + Myristoyl-ACP  (cytosol)
   Genes: NZ_AP017305_1_5526272_5525502

41. Tetradecanoyl-[acyl-carrier protein]:malonyl-[acyl-carrier-protein] C-acyltransferase (decarboxylating), EC 2.3.1.179, 2.3.1.41
   H+ + Myristoyl-ACP + Malonyl-acyl-carrierprotein- => CO2 + 3-oxohexadecanoyl-acp + ACP  (cytosol)
   Genes: NZ_AP017305_1_3548703_3549665 or NZ_AP017305_1_521563_522789

42. (3R)-3-Hydroxypalmitoyl-[acyl-carrier-protein]:NADP+ oxidoreductase, EC 1.1.1.100
   NADP + R-3-hydroxypalmitoyl-acyl-carrierprotein- <=> H+ + NADPH + 3-oxohexadecanoyl-acp  (cytosol)
   Genes: NZ_AP017305_1_1519689_1518958

43. fatty-acyl-ACP hydrolase, EC 3.1.2.14
   H2O + Myristoyl-ACP => H+ + ACP + Myristic acid  (cytosol)

44. Tetradecanoyl-[acyl-carrier protein]:malonyl-CoA C-acyltransferase(decarboxylating, oxoacyl- and enoyl-reducing and thioester-hydrolysing), EC 1.3.1.39, 1.3.1.10
   H+ + NADPH + (2E)-Tetradecenoyl-[acp] => NADP + Myristoyl-ACP  (cytosol)
   Genes: NZ_AP017305_1_5526281_5525523

45. (3R)-3-Hydroxybutanoyl-[acyl-carrier protein]:NADP+ oxidoreductase, EC 1.1.1.100
   NADP + (R)-3-Hydroxybutanoyl-[acyl-carrier protein] <=> H+ + NADPH + Acetoacetyl-ACP  (cytosol)
   Genes: NZ_AP017305_1_1519689_1518958

46. Acyl-[acyl-carrier-protein]:malonyl-[acyl-carrier-protein] C-acyltransferase (decarboxylating), EC 2.3.1.179, 2.3.1.41
   H+ + Malonyl-acyl-carrierprotein- + Acetyl-ACP => CO2 + Acetoacetyl-ACP + ACP  (cytosol)
   Genes: NZ_AP017305_1_3548703_3549665 or NZ_AP017305_1_521563_522789

47. Dodecanoyl-[acyl-carrier protein]: malonyl-CoA C-acyltransferase(decarboxylating, oxoacyl- and enoyl-reducing and thioester-hydrolysing), EC 1.3.1.39, 1.3.1.10
   H+ + NADPH + (2E)-Dodecenoyl-[acp] => NADP + Dodecanoyl-ACP  (cytosol)
   Genes: NZ_AP017305_1_5526281_5525523

48. acyl-[acyl-carrier-protein]:NAD+ oxidoreductase, EC 1.3.1.9
   H+ + NADH + trans-2,3-Dehydroacyl-[acyl-carrier protein] => NAD + Acyl-[acyl-carrier protein]  (cytosol)
   Genes: NZ_AP017305_1_5526272_5525502

49. Acyl-[acyl-carrier protein]:NADP+ oxidoreductase (A-specific), EC 1.3.1.39, 1.3.1.10
   H+ + NADPH + trans-2,3-Dehydroacyl-[acyl-carrier protein] => NADP + Acyl-[acyl-carrier protein]  (cytosol)
   Genes: NZ_AP017305_1_5526281_5525523

50. (3R)-3-Hydroxypalmitoyl-[acyl-carrier protein] hydro-lyase, EC 4.2.1.59, 4.2.1.58, 4.2.1.60, 4.2.1.61
   R-3-hydroxypalmitoyl-acyl-carrierprotein- <=> H2O + 2-Hexadecenoyl-[acyl-carrier protein]  (cytosol)

51. rxn07579, EC 1.3.1.9
   H+ + NADH + (2E)-Octadecenoyl-[acp] => NAD + Stearoyl-[acyl-carrier protein]  (cytosol)
   Genes: NZ_AP017305_1_5526272_5525502

52. RXN-9548, EC 3.1.2.14
   H2O + Stearoyl-[acyl-carrier protein] => H+ + ACP + ocdca  (cytosol)

53. 3-oxoacyl-[acyl-carrier-protein] reductase (n-C12:1), EC 1.1.1.100
   H+ + NADPH + 3-oxo-cis-dodec-5-enoyl-[acyl-carrier protein] <=> NADP + (R)-3-hydroxy-cis-dodec-5-enoyl-[acyl-carrier protein]  (cytosol)
   Genes: NZ_AP017305_1_1519689_1518958

54. 3-hydroxyacyl-[acyl-carrier-protein] dehydratase (n-C12:1), EC 4.2.1.59, 4.2.1.58, 4.2.1.60, 4.2.1.61
   (R)-3-hydroxy-cis-dodec-5-enoyl-[acyl-carrier protein] => H2O + trans-3-cis-5-dodecenoyl-[acyl-carrier protein]  (cytosol)

55. enoyl-[acyl-carrier-protein] reductase (NADH) (n-C12:1), EC 1.3.1.9
   H+ + NADH + trans-3-cis-5-dodecenoyl-[acyl-carrier protein] <=> NAD + cis-dodec-5-enoyl-[acyl-carrier protein]  (cytosol)
   Genes: NZ_AP017305_1_5526272_5525502

56. enoyl-[acyl-carrier-protein] reductase (NADPH) (n-C12:1), EC 1.3.1.39, 1.3.1.10
   H+ + NADPH + trans-3-cis-5-dodecenoyl-[acyl-carrier protein] <=> NADP + cis-dodec-5-enoyl-[acyl-carrier protein]  (cytosol)
   Genes: NZ_AP017305_1_5526281_5525523

57. 3-oxoacyl-[acyl-carrier-protein] reductase (n-C14:1), EC 1.1.1.100
   H+ + NADPH + 3-oxo-cis-myristol-7-eoyl-[acyl-carrier protein] <=> NADP + (R)-3-hydroxy-cis-myristol-7-eoyl-[acyl-carrier protein]  (cytosol)
   Genes: NZ_AP017305_1_1519689_1518958

58. 3-hydroxyacyl-[acyl-carrier-protein] dehydratase (n-C14:1), EC 4.2.1.59, 4.2.1.58, 4.2.1.60, 4.2.1.61
   (R)-3-hydroxy-cis-myristol-7-eoyl-[acyl-carrier protein] => H2O + trans-3-cis-7-myristoleoyl-[acyl-carrier protein]  (cytosol)

59. enoyl-[acyl-carrier-protein] reductase (NADH) (n-C14:1), EC 1.3.1.9
   H+ + NADH + trans-3-cis-7-myristoleoyl-[acyl-carrier protein] <=> NAD + Tetradecenoyl-ACP  (cytosol)
   Genes: NZ_AP017305_1_5526272_5525502

60. enoyl-[acyl-carrier-protein] reductase (NADPH) (n-C14:1), EC 1.3.1.39, 1.3.1.10
   H+ + NADPH + trans-3-cis-7-myristoleoyl-[acyl-carrier protein] <=> NADP + Tetradecenoyl-ACP  (cytosol)
   Genes: NZ_AP017305_1_5526281_5525523

61. 3-oxoacyl-[acyl-carrier-protein] reductase (n-C16:1), EC 1.1.1.100
   H+ + NADPH + 3-oxo-cis-palm-9-eoyl-[acyl-carrier protein] <=> NADP + (R)-3-hydroxy-cis-palm-9-eoyl-[acyl-carrier protein]  (cytosol)
   Genes: NZ_AP017305_1_1519689_1518958

62. 3-hydroxyacyl-[acyl-carrier-protein] dehydratase (n-C16:1), EC 4.2.1.59, 4.2.1.58, 4.2.1.60, 4.2.1.61
   (R)-3-hydroxy-cis-palm-9-eoyl-[acyl-carrier protein] => H2O + trans-3-cis-9-palmitoleoyl-[acyl-carrier protein]  (cytosol)

63. enoyl-[acyl-carrier-protein] reductase (NADH) (n-C16:1), EC 1.3.1.9
   H+ + NADH + trans-3-cis-9-palmitoleoyl-[acyl-carrier protein] <=> NAD + Hexadecenoyl-ACP  (cytosol)
   Genes: NZ_AP017305_1_5526272_5525502

64. enoyl-[acyl-carrier-protein] reductase (NADPH) (n-C16:1), EC 1.3.1.39, 1.3.1.10
   H+ + NADPH + trans-3-cis-9-palmitoleoyl-[acyl-carrier protein] <=> NADP + Hexadecenoyl-ACP  (cytosol)
   Genes: NZ_AP017305_1_5526281_5525523

65. 3-oxoacyl-[acyl-carrier-protein] reductase (n-C18:0), EC 1.1.1.100
   H+ + NADPH + 3-Oxooctadecanoyl-[acyl-carrier protein] <=> NADP + R-3-Hydroxyoctadecanoyl-acyl-carrierprotein-  (cytosol)
   Genes: NZ_AP017305_1_1519689_1518958

66. 3-hydroxyacyl-[acyl-carrier-protein] dehydratase (n-C18:0), EC 4.2.1.59, 4.2.1.58, 4.2.1.60, 4.2.1.61
   R-3-Hydroxyoctadecanoyl-acyl-carrierprotein- => H2O + trans-octadec-2-enoyl-[acyl-carrier protein]  (cytosol)

67. 3-oxoacyl-[acyl-carrier-protein] reductase (n-C18:1), EC 1.1.1.100
   H+ + NADPH + 3-oxo-cis-vacc-11-enoyl-[acyl-carrier protein] <=> NADP + (R)-3-hydroxy-cis-vacc-11-enoyl-[acyl-carrier protein]  (cytosol)
   Genes: NZ_AP017305_1_1519689_1518958

68. 3-hydroxyacyl-[acyl-carrier-protein] dehydratase (n-C18:1), EC 4.2.1.59, 4.2.1.58, 4.2.1.60, 4.2.1.61
   (R)-3-hydroxy-cis-vacc-11-enoyl-[acyl-carrier protein] => H2O + trans-3-cis-11-vacceoyl-[acyl-carrier protein]  (cytosol)

69. enoyl-[acyl-carrier-protein] reductase (NADH) (n-C18:1), EC 1.3.1.9
   H+ + NADH + trans-3-cis-11-vacceoyl-[acyl-carrier protein] <=> NAD + Octadecenoyl-ACP  (cytosol)
   Genes: NZ_AP017305_1_5526272_5525502

70. enoyl-[acyl-carrier-protein] reductase (NADPH) (n-C18:1), EC 1.3.1.39, 1.3.1.10
   H+ + NADPH + trans-3-cis-11-vacceoyl-[acyl-carrier protein] <=> NADP + Octadecenoyl-ACP  (cytosol)
   Genes: NZ_AP017305_1_5526281_5525523

71. fatty-acyl-ACP hydrolase, EC 3.1.2.14
   H2O + Octadecanoyl-ACP => H+ + ACP + ocdca  (cytosol)